One subsystem of filtered-Reactions.tbl (DriesClose/Validation-PaRMMoSaHN), a genome-scale metabolic model of an organism or community that the file does not name: 8 reactions and 9 genes.

1. meso-2,6-diaminoheptanedioate carboxy-lyase (L-lysine-forming), EC 4.1.1.20
   H+ + meso-2,6-Diaminopimelate -> CO2 + L-Lysine  (cytosol)
   Genes: EABAIN_06900

2. ATP:L-aspartate 4-phosphotransferase, EC 2.7.2.4
   ATP + L-Aspartate <-> ADP + 4-Phospho-L-aspartate  (cytosol)
   Genes: EABAIN_04025

3. L-Aspartate-4-semialdehyde:NADP+ oxidoreductase (phosphorylating), EC 1.2.1.11
   Phosphate + NADP + L-Aspartate4-semialdehyde <-> H+ + NADPH + 4-Phospho-L-aspartate  (cytosol)
   Genes: EABAIN_08735

4. L-Aspartate-4-semialdehyde hydro-lyase (adding pyruvate and cyclizing), EC 4.3.3.7, 4.2.1.52
   Pyruvate + L-Aspartate4-semialdehyde -> H2O + H+ + (2S,4S)-4-Hydroxy-2,3,4,5-tetrahydrodipicolinate  (cytosol)
   Genes: EABAIN_08725

5. 2,3,4,5-Tetrahydrodipicolinate:NAD+ oxidoreductase, EC 1.17.1.8, 1.3.1.26
   H+ + NADH + (2S,4S)-4-Hydroxy-2,3,4,5-tetrahydrodipicolinate -> H2O + NAD + tetrahydrodipicolinate  (cytosol)
   Genes: EABAIN_08045

6. 2,3,4,5-Tetrahydrodipicolinate:NADP+ oxidoreductase, EC 1.17.1.8, 1.3.1.26
   H+ + NADPH + (2S,4S)-4-Hydroxy-2,3,4,5-tetrahydrodipicolinate -> H2O + NADP + tetrahydrodipicolinate  (cytosol)
   Genes: EABAIN_08045

7. N6-Acetyl-LL-2,6-diaminoheptanedioate amidohydrolase, EC 3.5.1.47, 3.1.1.62
   H2O + N-acetyl-LL-2,6-diaminopimelate -> Acetate + LL-2,6-Diaminopimelate  (cytosol)
   Genes: EABAIN_01615 or EABAIN_05455 or EABAIN_13060

8. Acetyl-CoA:L-2,3,4,5-tetrahydrodipicolinate N2-acetyltransferase, EC 2.3.1.89
   CoA + L-2-Acetamido-6-oxopimelate -> H2O + Acetyl-CoA + tetrahydrodipicolinate  (cytosol)
   Genes: EABAIN_01610

Subsystem: L-lysine biosynthesis II